One subsystem of Cobra5gb1_test_2_1_04_06 (yanfenfu/model_5G), a genome-scale metabolic model of an organism or community that the file does not name: 5 reactions and 4 genes.

reaction | equation | compartment | EC | gene rule | PMID
gtp cyclohydrolase I | H2O + GTP -> H+ + formate + 2-Amino-4-hydroxy-6-(erythro-1,2,3-trihydroxypropyl)dihydropteridine triphosphate | cytoplasm | 3.5.4.16 | METBU_RS0104885 | -
dihydroneopterin triphosphate pyrophosphatase | H2O + 2-Amino-4-hydroxy-6-(erythro-1,2,3-trihydroxypropyl)dihydropteridine triphosphate -> H+ + diphosphate + 7,8-dihydroneopterin monophosphate | cytoplasm | 3.6.1.- | - | -
dihydroneopterin monophosphate dephosphorylase | H2O + 7,8-dihydroneopterin monophosphate -> phosphate + 7,8-dihydro-D-neopterin | cytoplasm | 3.6.1.- | - | -
dihydroneopterin aldolase | 7,8-dihydro-D-neopterin -> glycolaldehyde + 6-hydroxymethyl-7,8-dihydropterin | cytoplasm | 4.1.2.25 | METBU_RS0114890 | -
2-amino-4-hydroxy-6- hydroxymethyldihydropteridine pyrophosphokinase | ATP + 6-hydroxymethyl-7,8-dihydropterin -> H+ + AMP + 6-hydroxymethyl-dihydropterin diphosphate | cytoplasm | 2.7.6.3 | (METBU_RS0112040) or (METBU_RS0114895) | -

Genes: METBU_RS0104885, METBU_RS0114890, METBU_RS0112040, METBU_RS0114895

Subsystem: 6-hydroxymethyl-dihydropterin diphosphate biosynthesis I